One subsystem of SRR9222373.asm1 (Gibbons-Lab/2021_microbiome_course_data), a genome-scale metabolic model of an organism or community that the file does not name: 84 reactions and 66 genes.
The model file names no subsystems; reactions are grouped by the subsystem or pathway that their identifiers have in BiGG, VMH, KEGG or MetaCyc, so a group may be only a fragment of its pathway.

1. 1,3-propanediol dehydrogenase
   3-Hydroxypropanal + H+ + NADPH <=> 1,3-Propanediol + NADP+  (cytosol)
   Genes: k141_27_193

2. 2-dehydro-D-gluconate reductase (NADH)
   2-Dehydro-D-gluconate + H+ + NADH => D-Gluconate + NAD+  (cytosol)
   Genes: k141_23_83
   Rhea 27910, 27911; MetaNetX MNXR94783

3. Gluconokinase, EC 2.7.1.12
   ATP + D-Gluconate => 6-Phospho-D-gluconate + ADP + H+  (cytosol)
   Rhea 19433, 19434; KEGG R01737; MetaNetX MNXR100390

4. 2-dehydro-D-gluconate reductase (NADPH), EC 1.1.1.215
   2-Dehydro-D-gluconate + H+ + NADPH => D-Gluconate + NADP+  (cytosol)
   Genes: k141_23_83
   Rhea 16653, 16654; KEGG R01739; MetaNetX MNXR94784

5. Acetyl-CoA:acetoacetyl-CoA transferase, EC 2.8.3.8, 2.8.3.9
   Acetoacetate + Acetyl-CoA => Acetoacetyl-CoA + Acetate  (cytosol)
   Genes: k141_47_195 or (k141_47_195 and k141_47_196)
   Rhea 27806, 27807; KEGG R01359; MetaNetX MNXR95193

6. Alcohol dehydrogenase (methanol), EC 1.1.1.244
   Methanol + NAD+ <=> Formaldehyde + H+ + NADH  (cytosol)
   Genes: k141_27_14
   Rhea 19401, 19402; KEGG R00605; MetaNetX MNXR95708

7. Alcohol dehydrogenase (glycerol), EC 1.1.1.21, 1.1.1.72
   D-Glyceraldehyde + H+ + NADH <=> Glycerol + NAD+  (cytosol)
   Genes: k141_14_30 or k141_27_14 or k141_50_92
   Rhea 30027, 30028; KEGG R01036; MetaNetX MNXR95709

8. Glycerol dehydrogenase, EC 1.1.1.6
   Glycerol + NAD+ => Dihydroxyacetone + H+ + NADH  (cytosol)
   Genes: k141_47_416
   Rhea 13769, 13770; KEGG R01034; MetaNetX MNXR100326

9. Dihydroxyacetone phosphotransferase, EC 2.7.1.121
   Dihydroxyacetone + Phosphoenolpyruvate => Dihydroxyacetone phosphate + Pyruvate  (cytosol)
   Genes: (k141_15_54 and k141_52_66) or (k141_52_66 and k141_52_67)
   Rhea 18381, 18382; KEGG R01012; MetaNetX MNXR97364

10. L-fuculose 1-phosphate aldolase, EC 4.1.2.17
   L-Fuculose 1-phosphate <=> Dihydroxyacetone phosphate + L-Lactaldehyde  (cytosol)
   Genes: k141_47_504
   Rhea 12933, 12934; KEGG R02262; MetaNetX MNXR99470

11. Tagatose-bisphosphate aldolase, EC 4.1.2.40
   D-Tagatose 1,6-biphosphate <=> Dihydroxyacetone phosphate + Glyceraldehyde 3-phosphate  (cytosol)
   Genes: k141_31_8
   Rhea 22948, 22949; KEGG R01069; MetaNetX MNXR104798

12. Lactaldehyde dehydrogenase, EC 1.2.1.22
   H2O + L-Lactaldehyde + NAD+ => 2 H+ + L-Lactate + NADH  (cytosol)
   Genes: k141_14_30
   Rhea 14277, 14278; KEGG R01446; MetaNetX MNXR101018

13. Lacaldehyde reductase (S-propane-1,2-diol forming), EC 1.1.1.77
   H+ + L-Lactaldehyde + NADH <=> (S)-Propane-1,2-diol + NAD+  (cytosol)
   Genes: k141_27_14 or k141_50_92
   Rhea 15933, 15934; KEGG R02258; MetaNetX MNXR95714

14. Propanediol dehydratase, EC 4.2.1.28
   (S)-Propane-1,2-diol => H2O + Propanal  (cytosol)
   MetaNetX MNXR103104

15. Aldehyde dehydrogenase (propanal, NADP)
   H2O + NADP+ + Propanal => 2 H+ + NADPH + Propionate (n-C3:0)  (cytosol)
   Genes: k141_14_30 or k141_27_193
   MetaNetX MNXR95754

16. Propionate kinase, EC 2.7.2.15
   ADP + Propanoyl phosphate <=> ATP + Propionate (n-C3:0)  (cytosol)
   Genes: k141_47_116
   MetaNetX MNXR95897

17. Methylisocitrate lyase, EC 4.1.3.30
   Methylisocitrate <=> Pyruvate + Succinate  (cytosol)
   Genes: k141_47_173
   Rhea 16809, 16810; KEGG R00409; MetaNetX MNXR101415

18. 3-oxoacid CoA-transferase (Succinyl-CoA: 3-methylbutanoate)
   3-Methylbutanoic acid + Succinyl-CoA <=> Isovaleryl-CoA + Succinate  (cytosol)
   Genes: k141_12_116 or k141_23_104
   MetaNetX MNXR102149

19. 3-Methylbutanoyl-CoA:(acceptor) 2,3-oxidoreductase, EC 1.3.8.4, 1.3.8.7, 1.3.99.10
   FAD + Isovaleryl-CoA <=> 3-Methylbut-2-enoyl-CoA + FADH2  (cytosol)
   Genes: k141_17_58
   Rhea 12276, 12277; KEGG R04095; MetaNetX MNXR95318

20. Propanoyl-CoA: succinate CoA-transferase, EC 2.8.3.1
   Propanoyl-CoA + Succinate => Propionate (n-C3:0) + Succinyl-CoA  (cytosol)
   Genes: k141_23_104 or k141_50_84
   MetaNetX MNXR103103

21. Methylmalonyl-CoA mutase
   Succinyl-CoA => (S)-Methylmalonyl-CoA  (cytosol)
   Genes: k141_12_86
   MetaNetX MNXR101660

22. Methylmalonyl-CoA decarboxylase, EC 4.1.1.41, 4.1.1.9
   H+ + (S)-Methylmalonyl-CoA => CO2 + Propanoyl-CoA  (cytosol)
   Genes: k141_10_1
   Rhea 21396, 21397; KEGG R00923; MetaNetX MNXR101656

23. 2-methylcitrate synthase, EC 2.3.3.5
   H2O + Oxaloacetate + Propanoyl-CoA => 2-Methylcitrate + CoA + H+  (cytosol)
   Rhea 23780, 23781; KEGG R00931; MetaNetX MNXR101417

24. 2-methylcitrate dehydratase, EC 4.2.1.79
   2-Methylcitrate => Cis-2-Methylaconitate + H2O  (cytosol)
   Rhea 17725, 17726; KEGG R04424; MetaNetX MNXR101413

25. 2-methylisocitrate dehydratase, EC 4.2.1.99
   Cis-2-Methylaconitate + H2O <=> Methylisocitrate  (cytosol)
   Genes: k141_47_166
   Rhea 17941, 17942; KEGG R04425; MetaNetX MNXR101580

26. Phosphate acetyltransferase, EC 2.3.1.222, 2.3.1.8
   Phosphate + Propanoyl-CoA => CoA + Propanoyl phosphate  (cytosol)
   Genes: k141_44_5 or k141_47_508
   Rhea 28046, 28047; KEGG R00921; MetaNetX MNXR102416

27. Methylmalonyl-CoA epimerase, EC 5.1.99.1
   (R)-Methylmalonyl-CoA <=> (S)-Methylmalonyl-CoA  (cytosol)
   Genes: k141_30_22
   Rhea 20553, 20554; KEGG R02765; MetaNetX MNXR101657

28. Methylmalonyl-CoA mutase, EC 5.4.99.2
   Succinyl-CoA => (R)-Methylmalonyl-CoA  (cytosol)
   Genes: k141_12_86 or (k141_12_117 and k141_12_118) or (k141_12_118 and k141_50_85) or (k141_12_85 and k141_12_86)
   Rhea 22888, 22889; KEGG R00833; MetaNetX MNXR101661

29. Alcohol dehydrogenase (butanol), EC 1.1.1.-
   Butanol + NAD+ <=> Butanal + H+ + NADH  (cytosol)
   Genes: k141_27_14 or k141_50_92
   Rhea 33199, 33200; KEGG R03544; MetaNetX MNXR95728

30. Aldehyde dehydrogenase (butanal, NAD)
   Butanal + H2O + NAD+ => Butyrate (n-C4:0) + 2 H+ + NADH  (cytosol)
   Genes: k141_14_30
   MetaNetX MNXR95755

31. Acetyl-CoA:butyrate-CoA transferase, EC 2.8.3.8
   Acetyl-CoA + Butyrate (n-C4:0) => Acetate + Butanoyl-CoA  (cytosol)
   Genes: k141_47_195 or (k141_47_195 and k141_47_196)
   MetaNetX MNXR96217

32. Aldehyde dehydrogenase (phenylacetaldehyde, NAD), EC 1.2.1.39, 1.2.1.5
   H2O + NAD+ + Phenylacetaldehyde <=> 2 H+ + NADH + Phenylacetic acid  (cytosol)
   Genes: k141_14_30
   Rhea 21392, 21393; KEGG R02536; MetaNetX MNXR95743

33. Allantoate amidohydrolase, EC 3.5.3.9
   Allantoate + 2 H2O + 2 H+ => CO2 + 2 Ammonium + (-)-Ureidoglycolate  (cytosol)
   Genes: k141_11_2 or k141_52_52
   Rhea 32279, 32280; MetaNetX MNXR95768

34. N-acetyl-D-mannosamine kinase, EC 2.7.1.60
   N-Acetyl-D-mannosamine + ATP => N-Acetyl-D-mannosamine 6-phosphate + ADP + H+  (cytosol)
   Rhea 25253, 25254; KEGG R02705; MetaNetX MNXR95805

35. N-acetylmannosamine 6-phosphate epimerase, EC 5.1.3.9
   N-Acetyl-D-mannosamine 6-phosphate <=> N-Acetyl-D-glucosamine 6-phosphate  (cytosol)
   Rhea 25257, 25258; KEGG R02087; MetaNetX MNXR95804

36. L-arabinose isomerase, EC 5.3.1.4, 5.3.1.5
   L-Arabinose <=> L-Ribulose  (cytosol)
   MetaNetX MNXR95922

37. L-ribulokinase (L-ribulose), EC 2.7.1.16
   ATP + L-Ribulose => ADP + H+ + L-Ribulose 5-phosphate  (cytosol)
   Rhea 22072, 22073; KEGG R02439; MetaNetX MNXR103433

38. L-ribulose-phosphate 4-epimerase, EC 5.1.3.4
   L-Ribulose 5-phosphate <=> D-Xylulose 5-phosphate  (cytosol)
   Genes: k141_47_435
   Rhea 22368, 22369; KEGG R05850; MetaNetX MNXR103434

39. 3,5-cyclic-nucleotide phosphodiesterase
   Cyclic diguanosine monophosphate + H2O => 5-Phosphoguanylyl(3->5)guanosine + H+  (cytosol)
   Genes: k141_17_23 or k141_27_131 or k141_47_259 or k141_47_361 or k141_47_552 or k141_50_76 or k141_52_50
   MetaNetX MNXR96524

40. 2,3-diaminopropionate amonnia lyase, EC 4.3.1.15
   2,3-diaminopropionate + H2O + H+ => 2 Ammonium + Pyruvate  (cytosol)
   Genes: k141_47_104
   Rhea 22084, 22085; KEGG R00195; MetaNetX MNXR97138

41. Deoxyribokinase, EC 2.7.1.15
   ATP + Deoxyribose => 2-Deoxy-D-ribose 5-phosphate + ADP + H+  (cytosol)
   Genes: k141_47_156
   KEGG R02750; MetaNetX MNXR97781

42. Deoxyribose-phosphate aldolase, EC 4.1.2.4
   2-Deoxy-D-ribose 5-phosphate => Acetaldehyde + Glyceraldehyde 3-phosphate  (cytosol)
   Genes: k141_27_184
   Rhea 12821, 12822; KEGG R01066; MetaNetX MNXR97787

43. Aldehyde dehydrogenase (acetaldehyde, NAD), EC 1.2.1.3, 1.2.1.5
   Acetaldehyde + H2O + NAD+ => Acetate + 2 H+ + NADH  (cytosol)
   Genes: k141_14_30
   Rhea 25294, 25295; KEGG R00710; MetaNetX MNXR95749

44. Aldehyde dehydrogenase (acetaldehyde, NADP), EC 1.2.1.-, 1.2.1.4, 1.2.1.5
   Acetaldehyde + H2O + NADP+ => Acetate + 2 H+ + NADPH  (cytosol)
   Genes: k141_14_30 or k141_27_14 or k141_27_193
   Rhea 25298, 25299; KEGG R00711; MetaNetX MNXR95750

45. Phosphopentomutase 2 (deoxyribose), EC 5.4.2.7
   2-Deoxy-D-ribose 1-phosphate <=> 2-Deoxy-D-ribose 5-phosphate  (cytosol)
   Genes: k141_17_64
   Rhea 25205, 25206; KEGG R02749; MetaNetX MNXR103116

46. D-fructose 1-phosphate phosphatase
   D-Fructose 1-phosphate + H2O => D-Fructose + Phosphate  (cytosol)
   Genes: k141_17_73 or k141_47_500

47. Hexokinase (D-fructose:ATP), EC 2.7.1.1, 2.7.1.4
   ATP + D-Fructose => ADP + D-Fructose 6-phosphate + H+  (cytosol)
   KEGG R00867; MetaNetX MNXR100614

48. D-fructose 6-phosphate phosphatase
   D-Fructose 6-phosphate + H2O => D-Fructose + Phosphate  (cytosol)
   Genes: k141_17_73 or k141_44_14 or k141_47_500
   MetaNetX MNXR99077

49. Mannitol-1-phosphate 5-dehydrogenase, EC 1.1.1.17
   D-Mannitol 1-phosphate + NAD+ <=> D-Fructose 6-phosphate + H+ + NADH  (cytosol)
   Rhea 19661, 19662; KEGG R02703; MetaNetX MNXR101311

50. Mannose-6-phosphate isomerase, EC 5.3.1.8
   D-Mannose 6-phosphate <=> D-Fructose 6-phosphate  (cytosol)
   Genes: k141_19_3 or k141_19_4 or k141_47_568 or k141_47_569
   KEGG R01819; MetaNetX MNXR101382

51. Beta-fructofuranosidase, EC 3.2.1.26
   H2O + Sucrose 6-phosphate => D-Fructose + D-Glucose 6-phosphate  (cytosol)
   KEGG R03921; MetaNetX MNXR99590

52. Phosphoglucomutase, EC 5.4.2.2, 5.4.2.5, 5.4.2.8
   D-Glucose 1-phosphate <=> D-Glucose 6-phosphate  (cytosol)
   Genes: k141_15_111 or k141_17_50 or k141_42_23
   KEGG R08639; MetaNetX MNXR102548

53. Glycerol-3-phosphatase, EC 3.1.3.2, 3.1.3.21
   Glycerol 3-phosphate + H2O => Glycerol + Phosphate  (cytosol)
   Genes: k141_44_14
   KEGG R00841; MetaNetX MNXR99894

54. Galactokinase, EC 2.7.1.6
   ATP + D-Galactose <=> ADP + Alpha-D-Galactose 1-phosphate + H+  (cytosol)
   Rhea 13553, 13554; KEGG R01092; MetaNetX MNXR99985

55. Galactitol-1-phosphate dehydrogenase, EC 1.1.1.251
   Galactitol 1-phosphate + NAD+ <=> H+ + NADH + D-Tagatose 6-phosphate  (cytosol)
   KEGG R05571; MetaNetX MNXR100275

56. Phosphofructokinase, EC 2.7.1.11, 2.7.1.144, 2.7.1.56
   ATP + D-Tagatose 6-phosphate => ADP + H+ + D-Tagatose 1,6-biphosphate  (cytosol)
   Genes: k141_23_139
   Rhea 12420, 12421; KEGG R03236; MetaNetX MNXR102509

57. Hydroxypyruvate reductase (NADH), EC 1.1.1.26, 1.1.1.29, 1.1.1.81
   H+ + Hydroxypyruvate + NADH => (R)-Glycerate + NAD+  (cytosol)
   Genes: k141_20_5 or k141_23_83 or k141_27_313
   Rhea 17905, 17906; KEGG R01388; MetaNetX MNXR100325

58. Hydroxypyruvate reductase (NADPH), EC 1.1.1.79, 1.1.1.81
   H+ + Hydroxypyruvate + NADPH => (R)-Glycerate + NADP+  (cytosol)
   Genes: k141_23_83 or k141_27_313
   Rhea 18657, 18658; KEGG R01392; MetaNetX MNXR100336

59. Acetyl-CoA:hexanoate-CoA transferase, EC 2.8.3.8
   Acetyl-CoA + Hexanoate (n-C6:0) => Acetate + Hexanoyl-CoA (n-C6:0CoA)  (cytosol)
   Genes: k141_47_195 or (k141_47_195 and k141_47_196)
   MetaNetX MNXR100751

60. B-galactosidase, EC 3.2.1.108, 3.2.1.23
   H2O + Lactose => D-Galactose + D-Glucose  (periplasm)
   Rhea 10076, 10077; KEGG R01100, R06114; MetaNetX MNXR101000

61. Malate decarboxylating oxidoreductase (decarboxylating), EC 1.1.1.83
   D-Malate + NAD+ => CO2 + NADH + Pyruvate  (cytosol)
   Genes: k141_23_90
   Rhea 18365, 18366; KEGG R00215; MetaNetX MNXR101339

62. Maltodextrin phosphorylase (maltoheptaose), EC 2.4.1.1
   Maltoheptaose + Phosphate <=> D-Glucose 1-phosphate + Maltohexaose  (cytosol)
   MetaNetX MNXR101634

63. Maltodextrin phosphorylase (maltopentaose), EC 2.4.1.1
   Maltopentaose + Phosphate <=> D-Glucose 1-phosphate + Maltotetraose  (cytosol)
   Rhea 29647, 29648; MetaNetX MNXR101632

64. Maltodextrin phosphorylase (maltohexaose), EC 2.4.1.1
   Maltohexaose + Phosphate <=> D-Glucose 1-phosphate + Maltopentaose  (cytosol)
   Rhea 29683, 29684; MetaNetX MNXR101633

65. Maltodextrin glucosidase (maltotetraose)
   H2O + Maltotetraose => D-Glucose + Maltotriose  (cytosol)
   MetaNetX MNXR101620

66. Maltodextrin glucosidase (maltotriose), EC 3.2.1.20
   H2O + Maltotriose => D-Glucose + Maltose  (cytosol)
   MetaNetX MNXR101619

67. 2-Oxobutanoate formate lyase, EC 2.3.1.54
   2-Oxobutanoate + CoA => Formate + Propanoyl-CoA  (cytosol)
   Genes: k141_23_28 or (k141_23_26 and k141_23_28)
   Rhea 28054, 28055; KEGG R06987; MetaNetX MNXR102135

68. Formyl-CoA Transferase, EC 2.8.3.16
   Formyl-CoA(4-) + Oxalate <=> Formate + Oxalyl-CoA  (cytosol)
   Genes: k141_27_53
   Rhea 16545, 16546; KEGG R07290; MetaNetX MNXR99616

69. Oxalyl-CoA decarboxylase, EC 4.1.1.8
   H+ + Oxalyl-CoA => CO2 + Formyl-CoA(4-)  (cytosol)
   Rhea 19333, 19334; KEGG R01908; MetaNetX MNXR102239

70. Phenylacetyl-CoA thioesterase
   H2O + Phenylacetyl-CoA => CoA + H+ + Phenylacetic acid  (cytosol)

71. Phosphoglycolate phosphatase, EC 3.1.3.18
   2-Phosphoglycolate + H2O => Glycolate + Phosphate  (cytosol)
   Genes: k141_27_129 or k141_47_500
   Rhea 14369, 14370; KEGG R01334; MetaNetX MNXR102543

72. Glycolate oxidase
   Glycolate + Ubiquinone-8 => Glyoxylate + Ubiquinol-8  (cytosol)
   Genes: k141_27_164 or k141_27_165
   MetaNetX MNXR100339

73. Glycolate oxidase
   Glycolate + Menaquinone 8 => Glyoxylate + Menaquinol 8  (cytosol)
   Genes: k141_27_164 or k141_27_165
   MetaNetX MNXR100340

74. Glycolate oxidase
   2-Demethylmenaquinone 8 + Glycolate => 2-Demethylmenaquinol 8 + Glyoxylate  (cytosol)
   Genes: k141_27_164 or k141_27_165
   MetaNetX MNXR100341

75. Phosphomannomutase, EC 5.4.2.8
   D-Mannose 1-phosphate <=> D-Mannose 6-phosphate  (cytosol)
   Genes: k141_17_50 or k141_42_23
   Rhea 11140, 11141; KEGG R01818; MetaNetX MNXR101729

76. Mannose 6-phosphate phosphatase
   H2O + D-Mannose 6-phosphate => D-Mannose + Phosphate  (cytosol)
   Genes: k141_17_73
   Rhea 28554, 28555; MetaNetX MNXR101671

77. Hexokinase (D-mannose:ATP), EC 2.7.1.1, 2.7.1.7
   ATP + D-Mannose => ADP + H+ + D-Mannose 6-phosphate  (cytosol)
   Rhea 11028, 11029; KEGG R01326; MetaNetX MNXR95795

78. Phosphopentomutase, EC 5.4.2.2, 5.4.2.7
   Alpha-D-Ribose 1-phosphate <=> Alpha-D-Ribose 5-phosphate  (cytosol)
   Genes: k141_17_50 or k141_17_64 or k141_42_23
   MetaNetX MNXR103115

79. Ribose 5-phosphate phosphatase
   H2O + Alpha-D-Ribose 5-phosphate => Phosphate + D-Ribose  (cytosol)
   Genes: k141_17_73 or k141_44_14 or k141_47_500
   MetaNetX MNXR103410

80. Ribokinase, EC 2.7.1.15
   ATP + D-Ribose => ADP + H+ + Alpha-D-Ribose 5-phosphate  (cytosol)
   Genes: k141_47_156
   MetaNetX MNXR103431

81. Ribulose-5-Phosphate Phosphatase
   H2O + D-Ribulose 5-phosphate => Phosphate + D-Ribulose  (cytosol)
   Genes: k141_47_500

82. TREP
   Phosphate + Trehalose => D-Glucose 1-phosphate + D-Glucose  (cytosol)

83. UDPglucose 4-epimerase, EC 5.1.3.2
   UDPglucose <=> UDPgalactose  (cytosol)
   Genes: k141_42_21 or k141_47_376 or k141_47_584
   Rhea 22168, 22169; KEGG R00291; MetaNetX MNXR143428

84. Acyl-CoA dehydrogenase (pentanoyl-CoA)
   FAD + Pentanoyl-CoA <=> FADH2 + Pent-2-enoyl-CoA  (cytosol)
   Genes: k141_17_58
   Rhea 43456, 43457; MetaNetX MNXR105196

Subsystem: Alternate Carbon Metabolism